Pathway: Sulfur cycle - Weissella tructae WS08
KEGG pathway wce01320
Organism: Weissella tructae WS08 (Prokaryotes > Bacteria > Bacilli > Weissella)
Projected from a reference pathway through KEGG orthologs, so not all of it need apply to this organism.
Only part of this genome's gene assignments is listed here.
Class: Pathway map

## Genes
- WS08_0662: hypothetical protein [K16937; EC 1.8.5.2]
